One subsystem of 1263018.0 (lanl/friendlyNets), a genome-scale metabolic model of Firmicutes bacterium CAG:321: 3 reactions and 1 gene.
The model file names no subsystems; reactions are grouped by the subsystem or pathway that their identifiers have in BiGG, VMH, KEGG or MetaCyc, so a group may be only a fragment of its pathway.

1. adenosine 3',5'-bisphosphate,sulfite:oxidized-thioredoxin oxidoreductase (3'-phosphoadenosine-5'-phosphosulfate -forming), EC 1.8.4.8
   3-phosphoadenylylsulfate + trdrd -> Adenosine 3-5-bisphosphate + H+ + Sulfite + trdox  (cytosol)
   Genes: CDE38950.1

2. hydrogen-sulfide:flavocytochrome c oxidoreductase, EC 1.8.2.3
   2 Cytochrome c3+ + H2S -> S + H+ + 2 Cytochrome c2+  (cytosol)

3. rxn40040_c0
   5 H2O + 8 Cytochrome c3+ + H2S2O3 -> 2 Sulfate + 11 H+ + 8 Cytochrome c2+  (cytosol)

Subsystem: Sulfur metabolism